The Consensus Genome-Scale Metabolic Model of Yeast (hongzhonglu/digital_cell_course): Nicotinate and nicotinamide metabolism
Organism: Saccharomyces cerevisiae S288C
9 reactions and 9 genes.

1. NADH kinase, EC 2.7.1.23, 2.7.1.86
   ATP + NADH -> ADP + H+ + NADPH  (cytoplasm)
   Genes: YEF1 or UTR1
   Evidence: PMID 15978040

2. NAPRtase, EC 6.3.4.21
   ATP + H+ + nicotinate + PRPP -> ADP + diphosphate + nicotinic acid D-ribonucleotide + phosphate  (mitochondrion)
   Genes: NPT1

3. nicotinate-nucleotide diphosphorylase (carboxylating), EC 2.4.2.19
   2 H+ + PRPP + quinolinate -> carbon dioxide + diphosphate + nicotinic acid D-ribonucleotide  (cytoplasm)
   Genes: BNA6

4. nicotinate-nucleotide adenylyltransferase, EC 2.7.7.1, 2.7.7.18
   ATP + H+ + nicotinic acid D-ribonucleotide -> deamido-NAD(+) + diphosphate  (cytoplasm)
   Genes: NMA2 or NMA1
   Evidence: PMID 15078171

5. NAD synthase, EC 6.3.5.1
   ATP + deamido-NAD(+) + H2O + L-glutamine -> AMP + diphosphate + H+ + L-glutamate + NAD  (cytoplasm)
   Genes: QNS1
   Evidence: PMID 12771147

6. nicotinate-nucleotide diphosphorylase (carboxylating), EC 2.4.2.19
   2 H+ + PRPP + quinolinate -> carbon dioxide + diphosphate + nicotinic acid D-ribonucleotide  (mitochondrion)
   Genes: BNA6

7. purine-nucleoside phosphorylase, EC 2.4.2.1, 2.4.2.28, 3.2.2.3
   nicotinamide riboside + phosphate -> alpha-D-ribose 1-phosphate(2-) + H+ + nicotinamide  (cytoplasm)
   Genes: PNP1
   Evidence: PMID 17482543

8. nicotinamidase, EC 3.5.1.19
   H2O + nicotinamide -> ammonium + nicotinate  (cytoplasm)
   Genes: PNC1

9. NAPRtase, EC 6.3.4.21
   ATP + H+ + nicotinate + PRPP -> ADP + diphosphate + nicotinic acid D-ribonucleotide + phosphate  (cytoplasm)
   Genes: NPT1

Genes: QNS1, YEF1, UTR1, NPT1, PNC1, NMA2, NMA1, BNA6, PNP1